Pyruvate metabolism in Capnocytophaga sputigena ATCC 33612
Subsystem of AGORA 1.03 Capnocytophaga sputigena ATCC 33612, a genome-scale metabolic model of Capnocytophaga sputigena ATCC 33612. It holds 13 reactions and 12 genes.

1. Acetyl-CoA:carbon-dioxide ligase (ADP-forming)
   Acetyl-CoA + Carboxybiotin-carboxyl-carrier protein => Holocarboxylase (biotin covalent bound to Lys residue of apoC) + Malonyl-CoA  (cytosol)
   Genes: g.2243.peg.40 and g.2243.peg.1128

2. 2-Oxogluterate synthase
   carbon dioxide + Nicotinamide adenine dinucleotide - reduced + Succinyl-CoA => 2-Oxoglutarate + Coenzyme A + Nicotinamide adenine dinucleotide  (cytosol)
   Genes: 553177.6.peg.1752 or 553177.6.peg.1755 or 553177.6.peg.19

3. D-Lactate dehydrogenase irreversible
   2 Ferricytochrome c + (R)-lactate => 2 Ferrocytochrome C + 2 proton + pyruvate  (cytosol)
   Genes: g.2243.peg.1015

4. D-Lactate Dehydrogenase, EC 1.1.1.28
   (R)-lactate + Nicotinamide adenine dinucleotide <=> proton + Nicotinamide adenine dinucleotide - reduced + pyruvate  (cytosol)
   Genes: g.2243.peg.1015 or g.2243.peg.1015

5. pyruvate oxidase
   Water + pyruvate + Ubiquinone-8 => acetate + carbon dioxide + Ubiquinol-8  (cytosol)
   Genes: g.2243.peg.2223

6. acetate kinase, EC 2.7.2.1, 2.7.2.15
   acetate + ATP <=> Acetyl phosphate + ADP  (cytosol)
   Genes: g.2243.peg.994

7. phosphotransacetylase, EC 2.3.1.8
   Acetyl-CoA + hydrogenphosphate <=> Acetyl phosphate + Coenzyme A  (cytosol)
   Genes: g.2243.peg.831

8. S lactate acetaldehyde lyase formate forming, irreversible
   (S)-lactate => acetaldehyde + Formate  (cytosol)
   Genes: g.2243.peg.455

9. D-lactate dehydrogenase
   (R)-lactate + Ubiquinone-8 => pyruvate + Ubiquinol-8  (cytosol)
   Genes: g.2243.peg.1015

10. L-Lactate dehydrogenase, irreversible
   2 Ferricytochrome c + (S)-lactate => 2 Ferrocytochrome C + 2 proton + pyruvate  (cytosol)
   Genes: g.2243.peg.2198

11. L-Lactate dehydrogenase (ubiquinone), EC 1.1.2.3
   (S)-lactate + Ubiquinone-8 => pyruvate + Ubiquinol-8  (cytosol)
   Genes: g.2243.peg.2198

12. L-Lactate dehydrogenase (menaquinone), EC 1.1.2.3
   (S)-lactate + Menaquinone 8 => Menaquinol 8 + pyruvate  (cytosol)
   Genes: g.2243.peg.2198

13. Malic Enzyme (NADP), EC 1.1.1.40
   (S)-malate(2-) + Nicotinamide adenine dinucleotide phosphate => carbon dioxide + Nicotinamide adenine dinucleotide phosphate - reduced + pyruvate  (cytosol)
   Genes: g.2243.peg.404